One subsystem of SRR9206028.asm1 (Gibbons-Lab/2021_microbiome_course_data), a genome-scale metabolic model of an organism or community that the file does not name: 21 reactions and 25 genes.
The model file names no subsystems; reactions are grouped by the subsystem or pathway that their identifiers have in BiGG, VMH, KEGG or MetaCyc, so a group may be only a fragment of its pathway.

reaction | equation | compartment | EC | gene rule | PMID
Alkaline phosphatase (Dihydroneopterin) | 2-Amino-4-hydroxy-6-(erythro-1,2,3-trihydroxypropyl)dihydropteridine triphosphate + 3 H2O => Dihydroneopterin + 2 H+ + 3 Phosphate | cytosol | - | k141_115_350 | -
GTP cyclohydrolase II | GTP + 3 H2O => 2 5 Diamino 6 hydroxy 4 5 phosphoribosylamino pyrimidine + Formate + 2 H+ + Diphosphate | cytosol | - | k141_57_7 | -
ATP:GTP 3'-diphosphotransferase | ATP + GTP => AMP + Guanosine 3'-diphosphate 5'-triphosphate + H+ | cytosol | 2.7.6.5 | k141_66_129 | -
6-hydroxymethyl-dihydropterin pyrophosphokinase | 6-hydroxymethyl dihydropterin + ATP => 6-hydroxymethyl-dihydropterin pyrophosphate + AMP + H+ | cytosol | - | k141_98_116 | -
Lipoate-ATP adenylate transferase | ATP + H+ + Lipoate => Lipoyl-AMP + Diphosphate | cytosol | - | k141_28_30 | -
Nicotinamide ribonucleotide phosphohydrolase | H2O + NMN => Phosphate + N Ribosylnicotinamide | cytosol | - | k141_18_33 | -
Purine-nucleoside phosphorylase | Phosphate + N Ribosylnicotinamide <=> Nicotinamide + Alpha-D-Ribose 1-phosphate + H+ | cytosol | - | k141_95_14 | -
Nucleotide phosphatase | Nicotinate D-ribonucleoside + Phosphate <=> Nicotinate + Alpha-D-Ribose 1-phosphate + H+ | cytosol | - | k141_95_14 | -
Pantothenate synthase | Beta-Alanine + ATP + (R)-Pantoate => AMP + (R)-Pantothenate + Diphosphate + H+ | cytosol | - | k141_33_17 | -
Phosphopantothenate-cysteine ligase | D-4'-Phosphopantothenate + CTP + L-Cysteine => N-((R)-4-Phosphopantothenoyl)-L-cysteine + CMP + Diphosphate + H+ | cytosol | - | k141_47_6 | -
Pyridoxal kinase | ATP + Pyridoxal => ADP + Pyridoxal 5'-phosphate + H+ | cytosol | - | k141_55_149 | -
Riboflavin kinase | ATP + Riboflavin C17H20N4O6 => ADP + FMN C17H19N4O9P + H+ | cytosol | - | k141_18_69 | -
FMN adenylyltransferase | ATP + FMN C17H19N4O9P + H+ => FAD + Diphosphate | cytosol | - | k141_18_69 | -
Riboflavin synthase | 4-(1-D-Ribitylamino)-5-aminouracil + 3,4-dihydroxy-2-butanone 4-phosphate => 6,7-Dimethyl-8-(1-D-ribityl)lumazine + 2 H2O + Phosphate | cytosol | - | k141_33_38 | -
Staphyloferrin A Mediated Iron Acquisition | Fe2+ + Staphyloferrin A <=> Iron bound extracellular staphyloferrin A | extracellular space | - | k141_110_310 | -
Staphyloferrin B Mediated Iron Acquisition | Fe2+ + Staphyloferrin B <=> Iron bound extracellular staphyloferrin B | extracellular space | - | k141_110_310 | -
Superoxide dismutase | 2 Superoxide anion + 2 H+ => Hydrogen peroxide + O2 | cytosol | - | k141_58_266 | -
Hydrogen peroxide reductase (thioredoxin) | Hydrogen peroxide + Reduced thioredoxin => 2 H2O + Oxidized thioredoxin | cytosol | 1.11.1.15, 1.11.1.16 | k141_110_120 or k141_18_344 or k141_58_10 or k141_60_47 or k141_66_155 or (k141_110_120 and k141_49_75) or (k141_18_344 and k141_66_155) or (k141_49_75 and k141_60_47) or (k141_60_47 and k141_66_155) or (k141_110_120 and k141_18_344 and k141_18_345) or (k141_18_344 and k141_60_47 and k141_66_155) | -
Glycine-cleavage complex | GcvH N6-(lipoyl)lysine + Glycine + H+ => CO2 + S-Aminomethyldihydrolipoylprotein (gcvH) | cytosol | - | k141_102_274 and k141_18_56 | -
Glycine cleavage complex | S-Aminomethyldihydrolipoylprotein (gcvH) + 5,6,7,8-Tetrahydrofolate => Dihydrolipolprotein (gcvH) + 5,10-Methylenetetrahydrofolate + Ammonium | cytosol | - | k141_18_56 and k141_49_99 | -
Glycine-cleavage complex | Dihydrolipolprotein (gcvH) + NAD+ <=> GcvH N6-(lipoyl)lysine + H+ + NADH | cytosol | - | k141_18_56 and k141_28_29 | -

Genes: k141_115_350, k141_18_69, k141_102_274, k141_18_56, k141_49_99, k141_28_29, k141_57_7, k141_66_129, k141_98_116, k141_28_30, k141_18_33, k141_95_14, k141_33_17, k141_47_6, k141_55_149, k141_33_38, k141_110_310, k141_58_266, k141_110_120, k141_18_344, k141_58_10, k141_60_47, k141_66_155, k141_49_75, k141_18_345

Subsystem: Cofactor and Prosthetic Group Metabolism